Tyrosine metabolism in Alistipes putredinis (metagenomic species pangenome msp_0090)
Subsystem of Gut microbiome atlas model msp_0090, a genome-scale metabolic model of Alistipes putredinis (metagenomic species pangenome msp_0090). It holds 3 reactions.
The model file names no subsystems; reactions are grouped by the subsystem or pathway that their identifiers have in BiGG, VMH, KEGG or MetaCyc, so a group may be only a fragment of its pathway.

reaction | equation | compartment | EC | gene rule | PMID
rxn00801: 3-Fumarylpyruvate acylhydrolase | H2O + 3-Fumarylpyruvate → Pyruvate + H+ + Fumarate | cytosol | 3.7.1.5 | - | -
rxn01946: 4-Hydroxyphenylacetate:CoA ligase (AMP-forming) | ATP + CoA + H+ + 4-Hydroxyphenylacetate → PPi + AMP + 4-Hydroxyphenylacetyl-CoA | cytosol | 6.2.1.30, 6.2.1.- | - | -
rxn02397: 3-(4-Hydroxyphenyl)pyruvate keto-enol-isomerase | 4-Hydroxy-enol-phenylpyruvate → p-hydroxyphenylpyruvate | cytosol | 5.3.2.1 | - | -